blankName (saracardoso/Metabolic_Models): Glycosphingolipid metabolism
Organism: Homo sapiens
21 reactions and 78 genes.

1. MAR00787, EC 3.2.1.45
   glucosylceramide pool + H2O → ceramide pool + glucose  (lysosome)
   Genes: GBA1 or SAPCD1
   KEGG R01498; MetaNetX MNXR124672

2. MAR00794, EC 3.1.6.2
   dehydroepiandrosterone sulfate + H2O → dehydroepiandrosterone + H+ + sulfate  (cytosol)
   Genes: STS
   KEGG R03404; MetaNetX MNXR104605

3. MAR00797, EC 3.1.4.12
   H2O + SM pool → ceramide pool + H+ + phosphocholine  (lysosome)
   Genes: SMPD3 or SMPD2 or SMPD4 or SMPD1 or ENPP7
   KEGG R02541; MetaNetX MNXR124675 Closed in the default model.

4. MAR00808, EC 3.2.1.52
   globoside + H2O → globotriaosylceramide + N-acetylgalactosamine  (lysosome)
   Genes: HEXB or HEXD or HEXA
   KEGG R05963; MetaNetX MNXR124158

5. MAR00804, EC 3.2.1.52
   globotriaosylceramide + H2O → galactose + LacCer pool  (lysosome)
   Genes: HEXB or HEXD or HEXA
   KEGG R05961; MetaNetX MNXR108717, MNXR124159

6. MAR00832, EC 3.2.1.23
   GM1 + H2O → galactose + GM2  (lysosome)
   Genes: LCT and GLB1L and GLB1 and TMPPE
   KEGG R06010; MetaNetX MNXR124157 Closed in the default model.

7. MAR00835
   GM2 + GM2A → GM2A-GM2  (lysosome)
   Genes: GM2A

8. MAR00836, EC 3.2.1.52
   GM2A-GM2 + H2O → GM2A + GM3 + N-acetylgalactosamine  (lysosome)
   Genes: HEXB or HEXD or HEXA

9. MAR00826, EC 3.2.1.18
   GM3 + H2O → LacCer pool + N-acetylneuraminate  (lysosome)
   Genes: NEU2 or NEU3 or NEU4 or NEU1
   KEGG R05999; MetaNetX MNXR124673

10. MAR00914, EC 3.2.1.46
   H2O + psychosine → galactose + sphingosine  (lysosome)
   Genes: GALC
   Evidence: PMID 8281145
   MetaNetX MNXR103720

11. MAR00919, EC 2.4.1.45
   ceramide pool + UDP-galactose → D-galactosyl-N-acylsphingosine + H+ + UDP  (cytosol)
   Genes: UGT8
   Evidence: PMID 9125199, 423891, 423891, 423891, 9125199, 9125199
   KEGG R01500; MetaNetX MNXR103717

12. MAR00924, EC 2.4.1.-
   D-galactosyl-N-acylsphingosine + UDP-galactose → digalactosylceramide + H+ + UDP  (cytosol)
   Genes: GLT8D1 or B4GALT7 or PIGV or PIGB or POMGNT1 or B4GALT1 or UGGT2 or GALNTL5 or GALNT7 or B4GALT2 or A4GNT or B4GALT6 or PIGZ or GLT8D2 or B4GALT4 or GCNT7 or STT3A or UGGT1 or B4GALNT3 or PIGM or OGT or GBGT1 or B3GNT7 or B4GALT5 or B4GALT3 or B3GALT2 or B3GALNT2 or POGLUT1 or STT3B or B4GALNT2 or MGAT5B or B3GNT2 or B3GALT1 or FUT9 or POFUT3 or QTGAL or B3GNT4 or B3GNT5 or B3GNT8 or B3GNT3 or FUT7 or B4GALNT4 or B3GALT5 or B3GLCT or ALG1L1P or FUT4 or POFUT4 or B3GNT6 or GLT6D1 or MGAT4D or B3GNT9 or ALG1L2
   Evidence: PMID 7930586, 7930586, 7930586
   KEGG R04016; MetaNetX MNXR96196

13. MAR00920, EC 2.4.1.45
   ceramide pool + UDP-galactose → D-galactosyl-N-acylsphingosine + H+ + UDP  (Golgi apparatus)
   Genes: UGT8
   Evidence: PMID 9125199, 423891, 423891, 423891, 9125199, 9125199
   KEGG R01500; MetaNetX MNXR103717 Closed in the default model.

14. MAR00925, EC 2.4.1.-
   D-galactosyl-N-acylsphingosine + UDP-galactose → digalactosylceramide + H+ + UDP  (Golgi apparatus)
   Genes: GLT8D1 or B4GALT7 or PIGV or PIGB or POMGNT1 or B4GALT1 or UGGT2 or GALNTL5 or GALNT7 or B4GALT2 or A4GNT or B4GALT6 or PIGZ or GLT8D2 or B4GALT4 or GCNT7 or STT3A or UGGT1 or B4GALNT3 or PIGM or OGT or GBGT1 or B3GNT7 or B4GALT5 or B4GALT3 or B3GALT2 or B3GALNT2 or POGLUT1 or STT3B or B4GALNT2 or MGAT5B or B3GNT2 or B3GALT1 or FUT9 or POFUT3 or QTGAL or B3GNT4 or B3GNT5 or B3GNT8 or B3GNT3 or FUT7 or B4GALNT4 or B3GALT5 or B3GLCT or ALG1L1P or FUT4 or POFUT4 or B3GNT6 or GLT6D1 or MGAT4D or B3GNT9 or ALG1L2
   Evidence: PMID 7930586, 7930586, 7930586
   KEGG R04016; MetaNetX MNXR96195 Closed in the default model.

15. MAR00921, EC 2.4.1.45
   ceramide pool + UDP-galactose → D-galactosyl-N-acylsphingosine + H+ + UDP  (endoplasmic reticulum)
   Genes: UGT8
   Evidence: PMID 9125199, 423891, 423891, 423891, 9125199, 9125199
   KEGG R01500; MetaNetX MNXR103717 Closed in the default model.

16. MAR00926, EC 2.4.1.-
   glucosylceramide pool + UDP-galactose → H+ + LacCer pool + UDP  (cytosol)
   Genes: GLT8D1 or B4GALT7 or PIGV or PIGB or POMGNT1 or B4GALT1 or UGGT2 or GALNTL5 or GALNT7 or B4GALT2 or A4GNT or B4GALT6 or PIGZ or GLT8D2 or B4GALT4 or GCNT7 or STT3A or UGGT1 or B4GALNT3 or PIGM or OGT or GBGT1 or B3GNT7 or B4GALT5 or B4GALT3 or B3GALT2 or B3GALNT2 or POGLUT1 or STT3B or B4GALNT2 or MGAT5B or B3GNT2 or B3GALT1 or FUT9 or POFUT3 or QTGAL or B3GNT4 or B3GNT5 or B3GNT8 or B3GNT3 or FUT7 or B4GALNT4 or B3GALT5 or B3GLCT or ALG1L1P or FUT4 or POFUT4 or B3GNT6 or GLT6D1 or MGAT4D or B3GNT9 or ALG1L2
   Evidence: PMID 11172001, 11172001, 11172001
   KEGG R03354; MetaNetX MNXR103718 Closed in the default model.

17. N-Acylsphingosine Galactosyltransferase (MAR03248), EC 2.4.1.47
   UDP-galactose + ceramide pool → H+ + UDP + D-galactosyl-N-acylsphingosine  (extracellular)
   Evidence: PMID 423891, 9125199
   MetaNetX MNXR103717 Closed in the default model.

18. N-Acylsphingosine Galactosyltransferase (MAR03249), EC 2.4.1.47
   UDP-galactose + ceramide pool → H+ + UDP + D-galactosyl-N-acylsphingosine  (nucleus)
   Evidence: PMID 423891, 9125199
   MetaNetX MNXR103717 Closed in the default model.

19. MAR00790, EC 3.1.6.8
   H2O + sulfatide → D-galactosyl-N-acylsphingosine + H+ + sulfate  (lysosome)
   Genes: ARSD or ARSA or ARSL
   KEGG R04856; MetaNetX MNXR109169 Closed in the default model.

20. MAR00792, EC 2.8.2.11
   D-galactosyl-N-acylsphingosine + PAPS → H+ + PAP + sulfatide  (lysosome)
   Genes: GAL3ST1
   KEGG R04017; MetaNetX MNXR108594 Closed in the default model.

21. MAR00793, EC 3.2.1.46
   D-galactosyl-N-acylsphingosine + H2O → ceramide pool + glucose  (lysosome)
   Genes: GALC
   MetaNetX MNXR124677

Genes: GBA1, SAPCD1, ARSD, ARSA, ARSL, GAL3ST1, GALC, STS, SMPD3, SMPD2, SMPD4, SMPD1, ENPP7, HEXB, HEXD, HEXA, NEU2, NEU3, NEU4, NEU1, LCT, GLB1L, GLB1, TMPPE, GM2A, UGT8, GLT8D1, B4GALT7, PIGV, PIGB, POMGNT1, B4GALT1, UGGT2, GALNTL5, GALNT7, B4GALT2, A4GNT, B4GALT6, PIGZ, GLT8D2, B4GALT4, GCNT7, STT3A, UGGT1, B4GALNT3, PIGM, OGT, GBGT1, B3GNT7, B4GALT5, B4GALT3, B3GALT2, B3GALNT2, POGLUT1, STT3B, B4GALNT2, MGAT5B, B3GNT2, B3GALT1, FUT9, POFUT3, QTGAL, B3GNT4, B3GNT5, B3GNT8, B3GNT3, FUT7, B4GALNT4, B3GALT5, B3GLCT, ALG1L1P, FUT4, POFUT4, B3GNT6, GLT6D1, MGAT4D, B3GNT9, ALG1L2